1354.501 (emmamglass/ProbioticsAndWomensHealth): Fructose and mannose metabolism
Organism: Enterococcus hirae
16 reactions and 54 genes.
The model file names no subsystems; reactions are grouped by the subsystem or pathway that their identifiers have in BiGG, VMH, KEGG or MetaCyc, so a group may be only a fragment of its pathway.
The model names genes by KEGG entries, such as ehr:EHR_13925. These are probably homologs, not this organism's own genes.

reaction | equation | compartment | EC | gene rule | PMID
Protein-N(pai)-phosphohistidine:sugar N(pai)-phosphotransferase | Sorbitol + Protein N-pros-phosphohistidine ⇌ D-mannitol-1-phosphate + Protein histidine | cytosol | 2.7.1.69 | ehr:EHR_13925 or ehr:EHR_13930 or ehr:EHR_13905 or ehr:EHR_02170 | -
Protein-N(pai)-phosphohistidine:sugar N(pai)-phosphotransferase | D-Fructose + Protein N-pros-phosphohistidine ⇌ D-fructose-1-phosphate + Protein histidine | cytosol | 2.7.1.69 | ehr:EHR_02455 or ehr:EHR_07905 or sga:GALLO_0395 or ehr:EHR_04590 or ehr:EHR_13815 or ehr:EHR_13810 or ehr:EHR_04595 or ehr:EHR_10745 or ehr:EHR_07900 or ehr:EHR_02450 or ehr:EHR_04585 or ehr:EHR_02445 or ehr:EHR_02460 | -
Fructose-1-Phosphate Kinase | ATP + D-fructose-1-phosphate ⇌ D-fructose-1,6-bisphosphate + ADP + H+ | cytosol | 2.7.1.56 | ehr:EHR_10740 or efa:EF0693 | -
D-Fructose 1-phosphate D-glyceraldehyde-3-phosphate-lyase | D-fructose-1-phosphate ⇌ D-Glyceraldehyde + Glycerone-phosphate | cytosol | 4.1.2.13 | ehr:EHR_07910 or ehr:EHR_04570 or ehr:EHR_05280 or ehr:EHR_07870 or eav:EH197_22630 | -
L-Fuculose-1-Phosphate Lactaldehyde-Lyase | L-Fuculose1-phosphate ⇌ L-Lactaldehyde + Glycerone-phosphate | cytosol | 4.1.2.17 | ehr:EHR_02430 | -
Protein-N(pai)-phosphohistidine:sugar N(pai)-phosphotransferase | beta-D-Mannose + Protein N-pros-phosphohistidine ⇌ D-mannose-6-phosphate + Protein histidine | cytosol | 2.7.1.69 | lpq:AF91_15385 or ehr:EHR_00505 or ssb:SSUBM407_0391 or lalw:BTM29_03550 or ehr:EHR_01685 or ehr:EHR_00500 or ehr:EHR_01690 or bcir:C2I06_15495 or lzh:D1B17_12095 or ehr:EHR_01695 or ehr:EHR_02400 or ehr:EHR_00490 or bag:Bcoa_0645 or ehr:EHR_02405 or ehr:EHR_00495 or bcl:ABC4073 or psub:Pelsub_P2066 or ehr:EHR_02395 | -
D-Mannose 6-phosphate 1,6-phosphomutase | D-Mannose1-phosphate ⇌ D-mannose-6-phosphate | cytosol | 5.4.2.8 | efn:DENG_00706 | -
D-mannose-6-phosphate aldose-ketose-isomerase | D-mannose-6-phosphate ⇌ 6-O-phosphonato-beta-D-fructofuranose | cytosol | 5.3.1.8 | ehr:EHR_02130 | -
D-allulose-6-phosphate 3-epimerase | Allulose 6-phosphate ⇌ 6-O-phosphonato-beta-D-fructofuranose | cytosol | 5.1.3.- | ehr:EHR_02440 | -
ATP:D-fructose 6-phosphotransferase | ATP + D-Fructose ⇌ ADP + H+ + 6-O-phosphonato-beta-D-fructofuranose | cytosol | 2.7.1.1, 2.7.1.4 | ehr:EHR_06535 or ehr:EHR_13555 | -
Protein-N(pai)-phosphohistidine:sugar N(pai)-phosphotransferase | D-Mannitol + Protein N-pros-phosphohistidine ⇌ 1-O-phosphonato-D-mannitol + Protein histidine | cytosol | 2.7.1.69 | dat:HRM2_08670 | -
beta-D-Fructan fructohydrolase | Levan + H2O ⇌ D-Fructose | cytosol | 3.2.1.80 | lpi:LBPG_02559 | -
D-Glucitol:NAD+ 2-oxidoreductase | NAD + Sorbitol ⇌ NADH + H+ + D-Fructose | cytosol | 1.1.1.124, 1.1.1.138, 1.1.1.14 | ehr:EHR_13920 | -
L-Fucose Aldose-Ketose-Isomerase | L-Fucose ⇌ L-Fuculose | cytosol | 5.3.1.25, 5.3.1.3 | ehr:EHR_02425 | -
Mannose-1-Phosphate Guanylyltransferase | GTP + D-Mannose1-phosphate → PPi + GDP-mannose | cytosol | 2.7.7.13 | ful:C4N20_04100 | -
ATP:L-rhamnulose 1-phosphotransferase | L-Rhamnulose + ATP ⇌ L-Rhamnulose 1-phosphate + ADP + H+ | cytosol | 2.7.1.5 | ehr:EHR_02415 | -